Carnitine shuttle (cytosolic) in Homo sapiens (part 2 of 2)
Subsystem of ecModel_batch (SysBioChalmers/EnzymeConstrained_humanModels), a genome-scale metabolic model of Homo sapiens. It holds 330 reactions and 2 genes.

- 0.0057438 prot_P50416 [extracellular] + pmet_HMR_2660_REV [cytosol] → CoA [cytosol] + octadecenoylcarnitine(7) [cytosol]. (reversible) (No1), encoded by CPT1A.
- CoA + octadecenoylcarnitine(7) → pmet_HMR_2660 in the cytosol. (arm), encoded by CPT1A or CPT1B.
- 0.0057438 prot_P50416 [extracellular] + pmet_HMR_2660 [cytosol] → cis-vaccenoyl-CoA [cytosol] + L-carnitine [cytosol]. (No1), encoded by CPT1A.
- L-carnitine + oleoyl-CoA → pmet_HMR_2663_REV in the cytosol. (reversible) (arm), encoded by CPT1A or CPT1B.
- 0.0057438 prot_P50416 [extracellular] + pmet_HMR_2663_REV [cytosol] → CoA [cytosol] + L-oleoylcarnitine [cytosol]. (reversible) (No1), encoded by CPT1A.
- CoA + L-oleoylcarnitine → pmet_HMR_2663 in the cytosol. (arm), encoded by CPT1A or CPT1B.
- 0.0057438 prot_P50416 [extracellular] + pmet_HMR_2663 [cytosol] → L-carnitine [cytosol] + oleoyl-CoA [cytosol]. (No1), encoded by CPT1A.
- L-carnitine + nonadecanoyl-CoA → pmet_HMR_2675_REV in the cytosol. (reversible) (arm), encoded by CPT1A or CPT1B.
- 0.0057438 prot_P50416 [extracellular] + pmet_HMR_2675_REV [cytosol] → CoA [cytosol] + nonadecanoylcarnitine [cytosol]. (reversible) (No1), encoded by CPT1A.
- CoA + nonadecanoylcarnitine → pmet_HMR_2675 in the cytosol. (arm), encoded by CPT1A or CPT1B.
- 0.0057438 prot_P50416 [extracellular] + pmet_HMR_2675 [cytosol] → L-carnitine [cytosol] + nonadecanoyl-CoA [cytosol]. (No1), encoded by CPT1A.
- eicosanoyl-CoA + L-carnitine → pmet_HMR_2678_REV in the cytosol. (reversible) (arm), encoded by CPT1A or CPT1B.
- 0.0057438 prot_P50416 [extracellular] + pmet_HMR_2678_REV [cytosol] → CoA [cytosol] + eicosanoylcarnitine [cytosol]. (reversible) (No1), encoded by CPT1A.
- CoA + eicosanoylcarnitine → pmet_HMR_2678 in the cytosol. (arm), encoded by CPT1A or CPT1B.
- 0.0057438 prot_P50416 [extracellular] + pmet_HMR_2678 [cytosol] → eicosanoyl-CoA [cytosol] + L-carnitine [cytosol]. (No1), encoded by CPT1A.
- heneicosanoyl-CoA + L-carnitine → pmet_HMR_2699_REV in the cytosol. (reversible) (arm), encoded by CPT1A or CPT1B.
- 0.0057438 prot_P50416 [extracellular] + pmet_HMR_2699_REV [cytosol] → CoA [cytosol] + heneicosanoylcarnitine [cytosol]. (reversible) (No1), encoded by CPT1A.
- CoA + heneicosanoylcarnitine → pmet_HMR_2699 in the cytosol. (arm), encoded by CPT1A or CPT1B.
- 0.0057438 prot_P50416 [extracellular] + pmet_HMR_2699 [cytosol] → heneicosanoyl-CoA [cytosol] + L-carnitine [cytosol]. (No1), encoded by CPT1A.
- docosanoyl-CoA + L-carnitine → pmet_HMR_2702_REV in the cytosol. (reversible) (arm), encoded by CPT1A or CPT1B.
- 0.0057438 prot_P50416 [extracellular] + pmet_HMR_2702_REV [cytosol] → CoA [cytosol] + docosanoylcarnitine [cytosol]. (reversible) (No1), encoded by CPT1A.
- CoA + docosanoylcarnitine → pmet_HMR_2702 in the cytosol. (arm), encoded by CPT1A or CPT1B.
- 0.0057438 prot_P50416 [extracellular] + pmet_HMR_2702 [cytosol] → docosanoyl-CoA [cytosol] + L-carnitine [cytosol]. (No1), encoded by CPT1A.
- L-carnitine + linolenoyl-CoA → pmet_HMR_2711_REV in the cytosol. (reversible) (arm), encoded by CPT1A or CPT1B.
- 0.0057438 prot_P50416 [extracellular] + pmet_HMR_2711_REV [cytosol] → CoA [cytosol] + octadecatrienoylcarnitine [cytosol]. (reversible) (No1), encoded by CPT1A.
- CoA + octadecatrienoylcarnitine → pmet_HMR_2711 in the cytosol. (arm), encoded by CPT1A or CPT1B.
- 0.0057438 prot_P50416 [extracellular] + pmet_HMR_2711 [cytosol] → L-carnitine [cytosol] + linolenoyl-CoA [cytosol]. (No1), encoded by CPT1A.
- L-carnitine + linoleoyl-CoA → pmet_HMR_2742_REV in the cytosol. (reversible) (arm), encoded by CPT1A or CPT1B.
- 0.0057438 prot_P50416 [extracellular] + pmet_HMR_2742_REV [cytosol] → CoA [cytosol] + linoleic-carnitine [cytosol]. (reversible) (No1), encoded by CPT1A.
- CoA + linoleic-carnitine → pmet_HMR_2742 in the cytosol. (arm), encoded by CPT1A or CPT1B.
- 0.0057438 prot_P50416 [extracellular] + pmet_HMR_2742 [cytosol] → L-carnitine [cytosol] + linoleoyl-CoA [cytosol]. (No1), encoded by CPT1A.
- gamma-linolenoyl-CoA + L-carnitine → pmet_HMR_2746_REV in the cytosol. (reversible) (arm), encoded by CPT1A or CPT1B.
- 0.0057438 prot_P50416 [extracellular] + pmet_HMR_2746_REV [cytosol] → CoA [cytosol] + gamma-linolenoylcarnitine [cytosol]. (reversible) (No1), encoded by CPT1A.
- CoA + gamma-linolenoylcarnitine → pmet_HMR_2746 in the cytosol. (arm), encoded by CPT1A or CPT1B.
- 0.0057438 prot_P50416 [extracellular] + pmet_HMR_2746 [cytosol] → gamma-linolenoyl-CoA [cytosol] + L-carnitine [cytosol]. (No1), encoded by CPT1A.
- dihomo-gamma-linolenoyl-CoA + L-carnitine → pmet_HMR_2752_REV in the cytosol. (reversible) (arm), encoded by CPT1A or CPT1B.
- 0.0057438 prot_P50416 [extracellular] + pmet_HMR_2752_REV [cytosol] → CoA [cytosol] + eicosatrienoylcarnitine [cytosol]. (reversible) (No1), encoded by CPT1A.
- CoA + eicosatrienoylcarnitine → pmet_HMR_2752 in the cytosol. (arm), encoded by CPT1A or CPT1B.
- 0.0057438 prot_P50416 [extracellular] + pmet_HMR_2752 [cytosol] → dihomo-gamma-linolenoyl-CoA [cytosol] + L-carnitine [cytosol]. (No1), encoded by CPT1A.
- arachidonyl-CoA + L-carnitine → pmet_HMR_2755_REV in the cytosol. (reversible) (arm), encoded by CPT1A or CPT1B.
- 0.0057438 prot_P50416 [extracellular] + pmet_HMR_2755_REV [cytosol] → arachidonyl-carnitine [cytosol] + CoA [cytosol]. (reversible) (No1), encoded by CPT1A.
- arachidonyl-carnitine + CoA → pmet_HMR_2755 in the cytosol. (arm), encoded by CPT1A or CPT1B.
- 0.0057438 prot_P50416 [extracellular] + pmet_HMR_2755 [cytosol] → arachidonyl-CoA [cytosol] + L-carnitine [cytosol]. (No1), encoded by CPT1A.
- L-carnitine + octanoyl-CoA → pmet_HMR_3032_REV in the cytosol. (reversible) (arm), encoded by CPT1A or CPT1B.
- 0.0057438 prot_P50416 [extracellular] + pmet_HMR_3032_REV [cytosol] → CoA [cytosol] + L-octanoylcarnitine [cytosol]. (reversible) (No1), encoded by CPT1A.
- CoA + L-octanoylcarnitine → pmet_HMR_3032 in the cytosol. (arm), encoded by CPT1A or CPT1B.
- 0.0057438 prot_P50416 [extracellular] + pmet_HMR_3032 [cytosol] → L-carnitine [cytosol] + octanoyl-CoA [cytosol]. (No1), encoded by CPT1A.
- 0.0057438 prot_Q92523 [extracellular] + pmet_HMR_3032 [cytosol] → L-carnitine [cytosol] + octanoyl-CoA [cytosol]. (No2), encoded by CPT1B.
- 0.0057438 prot_Q92523 [extracellular] + pmet_HMR_3032_REV [cytosol] → CoA [cytosol] + L-octanoylcarnitine [cytosol]. (reversible) (No2), encoded by CPT1B.
- 0.0057438 prot_Q92523 [extracellular] + pmet_HMR_2755 [cytosol] → arachidonyl-CoA [cytosol] + L-carnitine [cytosol]. (No2), encoded by CPT1B.
- 0.0057438 prot_Q92523 [extracellular] + pmet_HMR_2755_REV [cytosol] → arachidonyl-carnitine [cytosol] + CoA [cytosol]. (reversible) (No2), encoded by CPT1B.
- 0.0057438 prot_Q92523 [extracellular] + pmet_HMR_2752 [cytosol] → dihomo-gamma-linolenoyl-CoA [cytosol] + L-carnitine [cytosol]. (No2), encoded by CPT1B.
- 0.0057438 prot_Q92523 [extracellular] + pmet_HMR_2752_REV [cytosol] → CoA [cytosol] + eicosatrienoylcarnitine [cytosol]. (reversible) (No2), encoded by CPT1B.
- 0.0057438 prot_Q92523 [extracellular] + pmet_HMR_2746 [cytosol] → gamma-linolenoyl-CoA [cytosol] + L-carnitine [cytosol]. (No2), encoded by CPT1B.
- 0.0057438 prot_Q92523 [extracellular] + pmet_HMR_2746_REV [cytosol] → CoA [cytosol] + gamma-linolenoylcarnitine [cytosol]. (reversible) (No2), encoded by CPT1B.
- 0.0057438 prot_Q92523 [extracellular] + pmet_HMR_2742 [cytosol] → L-carnitine [cytosol] + linoleoyl-CoA [cytosol]. (No2), encoded by CPT1B.
- 0.0057438 prot_Q92523 [extracellular] + pmet_HMR_2742_REV [cytosol] → CoA [cytosol] + linoleic-carnitine [cytosol]. (reversible) (No2), encoded by CPT1B.
- 0.0057438 prot_Q92523 [extracellular] + pmet_HMR_2711 [cytosol] → L-carnitine [cytosol] + linolenoyl-CoA [cytosol]. (No2), encoded by CPT1B.
- 0.0057438 prot_Q92523 [extracellular] + pmet_HMR_2711_REV [cytosol] → CoA [cytosol] + octadecatrienoylcarnitine [cytosol]. (reversible) (No2), encoded by CPT1B.
- 0.0057438 prot_Q92523 [extracellular] + pmet_HMR_2702 [cytosol] → docosanoyl-CoA [cytosol] + L-carnitine [cytosol]. (No2), encoded by CPT1B.
- 0.0057438 prot_Q92523 [extracellular] + pmet_HMR_2702_REV [cytosol] → CoA [cytosol] + docosanoylcarnitine [cytosol]. (reversible) (No2), encoded by CPT1B.
- 0.0057438 prot_Q92523 [extracellular] + pmet_HMR_2699 [cytosol] → heneicosanoyl-CoA [cytosol] + L-carnitine [cytosol]. (No2), encoded by CPT1B.
- 0.0057438 prot_Q92523 [extracellular] + pmet_HMR_2699_REV [cytosol] → CoA [cytosol] + heneicosanoylcarnitine [cytosol]. (reversible) (No2), encoded by CPT1B.
- 0.0057438 prot_Q92523 [extracellular] + pmet_HMR_2678 [cytosol] → eicosanoyl-CoA [cytosol] + L-carnitine [cytosol]. (No2), encoded by CPT1B.
- 0.0057438 prot_Q92523 [extracellular] + pmet_HMR_2678_REV [cytosol] → CoA [cytosol] + eicosanoylcarnitine [cytosol]. (reversible) (No2), encoded by CPT1B.
- 0.0057438 prot_Q92523 [extracellular] + pmet_HMR_2675 [cytosol] → L-carnitine [cytosol] + nonadecanoyl-CoA [cytosol]. (No2), encoded by CPT1B.
- 0.0057438 prot_Q92523 [extracellular] + pmet_HMR_2675_REV [cytosol] → CoA [cytosol] + nonadecanoylcarnitine [cytosol]. (reversible) (No2), encoded by CPT1B.
- 0.0057438 prot_Q92523 [extracellular] + pmet_HMR_2663 [cytosol] → L-carnitine [cytosol] + oleoyl-CoA [cytosol]. (No2), encoded by CPT1B.
- 0.0057438 prot_Q92523 [extracellular] + pmet_HMR_2663_REV [cytosol] → CoA [cytosol] + L-oleoylcarnitine [cytosol]. (reversible) (No2), encoded by CPT1B.
- 0.0057438 prot_Q92523 [extracellular] + pmet_HMR_2660 [cytosol] → cis-vaccenoyl-CoA [cytosol] + L-carnitine [cytosol]. (No2), encoded by CPT1B.
- 0.0057438 prot_Q92523 [extracellular] + pmet_HMR_2660_REV [cytosol] → CoA [cytosol] + octadecenoylcarnitine(7) [cytosol]. (reversible) (No2), encoded by CPT1B.
- 0.0057438 prot_Q92523 [extracellular] + pmet_HMR_2654 [cytosol] → L-carnitine [cytosol] + stearoyl-CoA [cytosol]. (No2), encoded by CPT1B.
- 0.0057438 prot_Q92523 [extracellular] + pmet_HMR_2654_REV [cytosol] → CoA [cytosol] + stearoylcarnitine [cytosol]. (reversible) (No2), encoded by CPT1B.
- 0.0057438 prot_Q92523 [extracellular] + pmet_HMR_2642 [cytosol] → heptadecanoyl-CoA [cytosol] + L-carnitine [cytosol]. (No2), encoded by CPT1B.
- 0.0057438 prot_Q92523 [extracellular] + pmet_HMR_2642_REV [cytosol] → CoA [cytosol] + heptadecanoylcarnitine [cytosol]. (reversible) (No2), encoded by CPT1B.
- 0.0057438 prot_Q92523 [extracellular] + pmet_HMR_2636 [cytosol] → L-carnitine [cytosol] + palmitoleoyl-CoA [cytosol]. (No2), encoded by CPT1B.
- 0.0057438 prot_Q92523 [extracellular] + pmet_HMR_2636_REV [cytosol] → CoA [cytosol] + palmitoleoyl-carnitine [cytosol]. (reversible) (No2), encoded by CPT1B.
- 0.0057438 prot_Q92523 [extracellular] + pmet_HMR_2626 [cytosol] → L-carnitine [cytosol] + palmitoyl-CoA [cytosol]. (No2), encoded by CPT1B.
- 0.0057438 prot_Q92523 [extracellular] + pmet_HMR_2626_REV [cytosol] → CoA [cytosol] + L-palmitoylcarnitine [cytosol]. (reversible) (No2), encoded by CPT1B.
- 0.0057438 prot_Q92523 [extracellular] + pmet_HMR_2623 [cytosol] → L-carnitine [cytosol] + pentadecanoyl-CoA [cytosol]. (No2), encoded by CPT1B.
- 0.0057438 prot_Q92523 [extracellular] + pmet_HMR_2623_REV [cytosol] → CoA [cytosol] + pentadecanoylcarnitine [cytosol]. (reversible) (No2), encoded by CPT1B.
- 0.0057438 prot_Q92523 [extracellular] + pmet_HMR_2608 [cytosol] → L-carnitine [cytosol] + myristoyl-CoA [cytosol]. (No2), encoded by CPT1B.
- 0.0057438 prot_Q92523 [extracellular] + pmet_HMR_2608_REV [cytosol] → CoA [cytosol] + tetradecanoylcarnitine [cytosol]. (reversible) (No2), encoded by CPT1B.
- 0.0057438 prot_Q92523 [extracellular] + pmet_HMR_2605 [cytosol] → L-carnitine [cytosol] + tridecanoyl-CoA [cytosol]. (No2), encoded by CPT1B.
- 0.0057438 prot_Q92523 [extracellular] + pmet_HMR_2605_REV [cytosol] → CoA [cytosol] + tridecanoylcarnitine [cytosol]. (reversible) (No2), encoded by CPT1B.
- 0.0057438 prot_Q92523 [extracellular] + pmet_HMR_2602 [cytosol] → lauroyl-CoA [cytosol] + L-carnitine [cytosol]. (No2), encoded by CPT1B.
- 0.0057438 prot_Q92523 [extracellular] + pmet_HMR_2602_REV [cytosol] → CoA [cytosol] + dodecanoylcarnitine [cytosol]. (reversible) (No2), encoded by CPT1B.
- 0.0057438 prot_Q92523 [extracellular] + pmet_HMR_2599 [cytosol] → L-carnitine [cytosol] + malonyl-CoA [cytosol]. (No2), encoded by CPT1B.
- 0.0057438 prot_Q92523 [extracellular] + pmet_HMR_2599_REV [cytosol] → CoA [cytosol] + malonyl-carnitin [cytosol]. (reversible) (No2), encoded by CPT1B.
- 0.0057438 prot_Q92523 [extracellular] + pmet_HMR_2594 [cytosol] → L-carnitine [cytosol] + propanoyl-CoA [cytosol]. (No2), encoded by CPT1B.
- 0.0057438 prot_Q92523 [extracellular] + pmet_HMR_2594_REV [cytosol] → CoA [cytosol] + O-propanoylcarnitine [cytosol]. (reversible) (No2), encoded by CPT1B.
- 0.0057438 prot_Q92523 [extracellular] + pmet_HMR_2591 [cytosol] → acetyl-CoA [cytosol] + L-carnitine [cytosol]. (No2), encoded by CPT1B.
- 0.0057438 prot_Q92523 [extracellular] + pmet_HMR_2591_REV [cytosol] → CoA [cytosol] + O-acetylcarnitine [cytosol]. (reversible) (No2), encoded by CPT1B.
- 0.0057438 prot_Q92523 [extracellular] + pmet_HMR_2877_REV [cytosol] → 12,15,18,21-tetracosatetraenoyl-CoA [cytosol] + L-carnitine [cytosol]. (reversible) (No2), encoded by CPT1B.
- 0.0057438 prot_Q92523 [extracellular] + pmet_HMR_2877 [cytosol] → 12,15,18,21-tetracosatetraenoylcarnitine [cytosol] + CoA [cytosol]. (No2), encoded by CPT1B.
- 0.0057438 prot_Q92523 [extracellular] + pmet_HMR_2774_REV [cytosol] → 10,13,16-docosatrienoyl-CoA [cytosol] + L-carnitine [cytosol]. (reversible) (No2), encoded by CPT1B.
- 0.0057438 prot_Q92523 [extracellular] + pmet_HMR_2774 [cytosol] → 10,13,16-docosatrienoylcarnitine [cytosol] + CoA [cytosol]. (No2), encoded by CPT1B.
- 0.0057438 prot_Q92523 [extracellular] + pmet_HMR_2771_REV [cytosol] → (13Z,16Z)-docosadienoyl-CoA [cytosol] + L-carnitine [cytosol]. (reversible) (No2), encoded by CPT1B.
- 0.0057438 prot_Q92523 [extracellular] + pmet_HMR_2771 [cytosol] → (13Z,16Z)-docosadienoylcarnitine [cytosol] + CoA [cytosol] + H+ [cytosol]. (No2), encoded by CPT1B.
- 0.0057438 prot_Q92523 [extracellular] + pmet_HMR_2768_REV [cytosol] → (11Z,14Z)-eicosadienoyl-CoA [cytosol] + L-carnitine [cytosol]. (reversible) (No2), encoded by CPT1B.
- 0.0057438 prot_Q92523 [extracellular] + pmet_HMR_2768 [cytosol] → CoA [cytosol] + eicosadienoylcarnitine [cytosol]. (No2), encoded by CPT1B.
- 0.0057438 prot_Q92523 [extracellular] + pmet_HMR_2762_REV [cytosol] → (4Z,7Z,10Z,13Z,16Z)-docosapentaenoyl-CoA [cytosol] + L-carnitine [cytosol]. (reversible) (No2), encoded by CPT1B.
- 0.0057438 prot_Q92523 [extracellular] + pmet_HMR_2762 [cytosol] → (4Z,7Z,10Z,13Z,16Z)-docosapentaenoylcarnitine [cytosol] + CoA [cytosol]. (No2), encoded by CPT1B.
- 0.0057438 prot_Q92523 [extracellular] + pmet_HMR_2759_REV [cytosol] → (7Z,10Z,13Z,16Z)-docosatetraenoyl-CoA [cytosol] + L-carnitine [cytosol]. (reversible) (No2), encoded by CPT1B.
- 0.0057438 prot_Q92523 [extracellular] + pmet_HMR_2759 [cytosol] → CoA [cytosol] + ocosatetraenoylcarnitine [cytosol]. (No2), encoded by CPT1B.
- 0.0057438 prot_Q92523 [extracellular] + pmet_HMR_2739_REV [cytosol] → 10,13,16,19-docosatetraenoyl-CoA [cytosol] + L-carnitine [cytosol]. (reversible) (No2), encoded by CPT1B.
- 0.0057438 prot_Q92523 [extracellular] + pmet_HMR_2739 [cytosol] → 10,13,16,19-docosatetraenoylcarnitine [cytosol] + CoA [cytosol]. (No2), encoded by CPT1B.
- 0.0057438 prot_Q92523 [extracellular] + pmet_HMR_2736_REV [cytosol] → 13,16,19-docosatrienoyl-CoA [cytosol] + L-carnitine [cytosol]. (reversible) (No2), encoded by CPT1B.
- 0.0057438 prot_Q92523 [extracellular] + pmet_HMR_2736 [cytosol] → 13,16,19-docosatrienoylcarnitine [cytosol] + CoA [cytosol]. (No2), encoded by CPT1B.
- 0.0057438 prot_Q92523 [extracellular] + pmet_HMR_2733_REV [cytosol] → (11Z,14Z,17Z)-eicosatrienoyl-CoA [cytosol] + L-carnitine [cytosol]. (reversible) (No2), encoded by CPT1B.
- 0.0057438 prot_Q92523 [extracellular] + pmet_HMR_2733 [cytosol] → (11Z,14Z,17Z)-eicosatrienoylcarnitine [cytosol] + CoA [cytosol]. (No2), encoded by CPT1B.
- 0.0057438 prot_Q92523 [extracellular] + pmet_HMR_2730_REV [cytosol] → (4Z,7Z,10Z,13Z,16Z,19Z)-docosahexaenoyl-CoA [cytosol] + L-carnitine [cytosol]. (reversible) (No2), encoded by CPT1B.
- 0.0057438 prot_Q92523 [extracellular] + pmet_HMR_2730 [cytosol] → CoA [cytosol] + docosahexaenoylcarnitine [cytosol]. (No2), encoded by CPT1B.
- 0.0057438 prot_Q92523 [extracellular] + pmet_HMR_2726_REV [cytosol] → (7Z,10Z,13Z,16Z,19Z)-docosapentaenoyl-CoA [cytosol] + L-carnitine [cytosol]. (reversible) (No2), encoded by CPT1B.
- 0.0057438 prot_Q92523 [extracellular] + pmet_HMR_2726 [cytosol] → (7Z,10Z,13Z,16Z,19Z)-docosapentaenoylcarnitine [cytosol] + CoA [cytosol]. (No2), encoded by CPT1B.
- 0.0057438 prot_Q92523 [extracellular] + pmet_HMR_2720_REV [cytosol] → (5Z,8Z,11Z,14Z,17Z)-eicosapentaenoyl-CoA [cytosol] + L-carnitine [cytosol]. (reversible) (No2), encoded by CPT1B.
- 0.0057438 prot_Q92523 [extracellular] + pmet_HMR_2720 [cytosol] → (5Z,8Z,11Z,14Z,17Z)-eicosapentaenoylcarnitine [cytosol] + CoA [cytosol]. (No2), encoded by CPT1B.
- 0.0057438 prot_Q92523 [extracellular] + pmet_HMR_2717_REV [cytosol] → (8Z,11Z,14Z,17Z)-eicosatetraenoyl-CoA [cytosol] + L-carnitine [cytosol]. (reversible) (No2), encoded by CPT1B.
- 0.0057438 prot_Q92523 [extracellular] + pmet_HMR_2717 [cytosol] → (8Z,11Z,14Z,17Z)-eicosatetraenoylcarnitine [cytosol] + CoA [cytosol]. (No2), encoded by CPT1B.
- 0.0057438 prot_Q92523 [extracellular] + pmet_HMR_2714_REV [cytosol] → (6Z,9Z,12Z,15Z)-octadecatetraenoyl-CoA [cytosol] + L-carnitine [cytosol]. (reversible) (No2), encoded by CPT1B.
- 0.0057438 prot_Q92523 [extracellular] + pmet_HMR_2714 [cytosol] → (6Z,9Z,12Z,15Z)-octadecatetraenoylcarnitine [cytosol] + CoA [cytosol]. (No2), encoded by CPT1B.
- 0.0057438 prot_Q92523 [extracellular] + pmet_HMR_2708_REV [cytosol] → (11Z)-docosenoyl-CoA [cytosol] + L-carnitine [cytosol]. (reversible) (No2), encoded by CPT1B.
- 0.0057438 prot_Q92523 [extracellular] + pmet_HMR_2708 [cytosol] → CoA [cytosol] + docosenoylcarnitine(11) [cytosol]. (No2), encoded by CPT1B.
- 0.0057438 prot_Q92523 [extracellular] + pmet_HMR_2705_REV [cytosol] → (13Z)-docosenoyl-CoA [cytosol] + L-carnitine [cytosol]. (reversible) (No2), encoded by CPT1B.
- 0.0057438 prot_Q92523 [extracellular] + pmet_HMR_2705 [cytosol] → CoA [cytosol] + docosenoylcarnitine [cytosol]. (No2), encoded by CPT1B.
- 0.0057438 prot_Q92523 [extracellular] + pmet_HMR_2693_REV [cytosol] → (5Z,8Z,11Z)-eicosatrienoyl-CoA [cytosol] + L-carnitine [cytosol]. (reversible) (No2), encoded by CPT1B.
- 0.0057438 prot_Q92523 [extracellular] + pmet_HMR_2693 [cytosol] → (5Z,8Z,11Z)-eicosatrienoylcarnitine [cytosol] + CoA [cytosol]. (No2), encoded by CPT1B.
- 0.0057438 prot_Q92523 [extracellular] + pmet_HMR_2690_REV [cytosol] → (8Z,11Z)-eicosadienoyl-CoA [cytosol] + L-carnitine [cytosol]. (reversible) (No2), encoded by CPT1B.
- 0.0057438 prot_Q92523 [extracellular] + pmet_HMR_2690 [cytosol] → (8Z,11Z)-eicosadienoylcarnitine [cytosol] + CoA [cytosol]. (No2), encoded by CPT1B.
- 0.0057438 prot_Q92523 [extracellular] + pmet_HMR_2687_REV [cytosol] → 9-eicosenoyl-CoA [cytosol] + L-carnitine [cytosol]. (reversible) (No2), encoded by CPT1B.
- 0.0057438 prot_Q92523 [extracellular] + pmet_HMR_2687 [cytosol] → CoA [cytosol] + eicosenoylcarnitine(11) [cytosol]. (No2), encoded by CPT1B.
- 0.0057438 prot_Q92523 [extracellular] + pmet_HMR_2684_REV [cytosol] → (11Z)-eicosenoyl-CoA [cytosol] + L-carnitine [cytosol]. (reversible) (No2), encoded by CPT1B.
- 0.0057438 prot_Q92523 [extracellular] + pmet_HMR_2684 [cytosol] → CoA [cytosol] + eicosenoylcarnitine(9) [cytosol]. (No2), encoded by CPT1B.
- 0.0057438 prot_Q92523 [extracellular] + pmet_HMR_2681_REV [cytosol] → (13Z)-eicosenoyl-CoA [cytosol] + L-carnitine [cytosol]. (reversible) (No2), encoded by CPT1B.
- 0.0057438 prot_Q92523 [extracellular] + pmet_HMR_2681 [cytosol] → CoA [cytosol] + eicosenoylcarnitine(7) [cytosol]. (No2), encoded by CPT1B.
- 0.0057438 prot_Q92523 [extracellular] + pmet_HMR_2672_REV [cytosol] → (6Z,9Z)-octadecadienoyl-CoA [cytosol] + L-carnitine [cytosol]. (reversible) (No2), encoded by CPT1B.
- 0.0057438 prot_Q92523 [extracellular] + pmet_HMR_2672 [cytosol] → (6Z,9Z)-octadecadienoylcarnitine [cytosol] + CoA [cytosol]. (No2), encoded by CPT1B.
- 0.0057438 prot_Q92523 [extracellular] + pmet_HMR_2669_REV [cytosol] → (7Z)-octadecenoyl-CoA [cytosol] + L-carnitine [cytosol]. (reversible) (No2), encoded by CPT1B.
- 0.0057438 prot_Q92523 [extracellular] + pmet_HMR_2669 [cytosol] → CoA [cytosol] + octadecenoylcarnitine(11) [cytosol]. (No2), encoded by CPT1B.
- 0.0057438 prot_Q92523 [extracellular] + pmet_HMR_2666_REV [cytosol] → (9E)-octadecenoyl-CoA [cytosol] + L-carnitine [cytosol]. (reversible) (No2), encoded by CPT1B.
- 0.0057438 prot_Q92523 [extracellular] + pmet_HMR_2666 [cytosol] → (9E)-octadecenoylcarnitine [cytosol] + CoA [cytosol]. (No2), encoded by CPT1B.
- 0.0057438 prot_Q92523 [extracellular] + pmet_HMR_2657_REV [cytosol] → (13Z)-octadecenoyl-CoA [cytosol] + L-carnitine [cytosol]. (reversible) (No2), encoded by CPT1B.
- 0.0057438 prot_Q92523 [extracellular] + pmet_HMR_2657 [cytosol] → CoA [cytosol] + octadecenoylcarnitine(5) [cytosol]. (No2), encoded by CPT1B.
- 0.0057438 prot_Q92523 [extracellular] + pmet_HMR_2651_REV [cytosol] → 9-heptadecenoyl-CoA [cytosol] + L-carnitine [cytosol]. (reversible) (No2), encoded by CPT1B.
- 0.0057438 prot_Q92523 [extracellular] + pmet_HMR_2651 [cytosol] → CoA [cytosol] + heptadecenoylcarnitine(8) [cytosol]. (No2), encoded by CPT1B.
- 0.0057438 prot_Q92523 [extracellular] + pmet_HMR_2648_REV [cytosol] → (10Z)-heptadecenoyl-CoA [cytosol] + L-carnitine [cytosol]. (reversible) (No2), encoded by CPT1B.
- 0.0057438 prot_Q92523 [extracellular] + pmet_HMR_2648 [cytosol] → CoA [cytosol] + heptadecenoylcarnitine(7) [cytosol]. (No2), encoded by CPT1B.
- 0.0057438 prot_Q92523 [extracellular] + pmet_HMR_2633_REV [cytosol] → 7-hexadecenoyl-CoA [cytosol] + L-carnitine [cytosol]. (reversible) (No2), encoded by CPT1B.
- 0.0057438 prot_Q92523 [extracellular] + pmet_HMR_2633 [cytosol] → CoA [cytosol] + hexadecenoylcarnitine(9) [cytosol]. (No2), encoded by CPT1B.
- 0.0057438 prot_Q92523 [extracellular] + pmet_HMR_2620_REV [cytosol] → 5-tetradecenoyl-CoA [cytosol] + L-carnitine [cytosol]. (reversible) (No2), encoded by CPT1B.
- 0.0057438 prot_Q92523 [extracellular] + pmet_HMR_2620 [cytosol] → CoA [cytosol] + tetradecenoylcarnitine(9) [cytosol]. (No2), encoded by CPT1B.
- 0.0057438 prot_Q92523 [extracellular] + pmet_HMR_2614_REV [cytosol] → (7Z)-tetradecenoyl-CoA [cytosol] + L-carnitine [cytosol]. (reversible) (No2), encoded by CPT1B.
- 0.0057438 prot_Q92523 [extracellular] + pmet_HMR_2614 [cytosol] → CoA [cytosol] + tetradecenoylcarnitine(7) [cytosol]. (No2), encoded by CPT1B.
- 0.0057438 prot_Q92523 [extracellular] + pmet_HMR_2611_REV [cytosol] → (9E)-tetradecenoyl-CoA [cytosol] + L-carnitine [cytosol]. (reversible) (No2), encoded by CPT1B.
- 0.0057438 prot_Q92523 [extracellular] + pmet_HMR_2611 [cytosol] → CoA [cytosol] + tetradecenoylcarnitine(5) [cytosol]. (No2), encoded by CPT1B.
- 0.0057438 prot_Q92523 [extracellular] + pmet_HMR_0159_REV [cytosol] → butyryl-CoA [cytosol] + L-carnitine [cytosol]. (reversible) (No2), encoded by CPT1B.
- pmet_HMR_0159 [cytosol] + 0.0057438 prot_Q92523 [extracellular] → CoA [cytosol] + O-butanoylcarnitine [cytosol]. (No2), encoded by CPT1B.